One subsystem of Ruminococcus_2 (cgj-tang/MAMBO_MCMC_run), a genome-scale metabolic model of an organism or community that the file does not name: 25 reactions and 13 genes.
The model file names no subsystems; reactions are grouped by the subsystem or pathway that their identifiers have in BiGG, VMH, KEGG or MetaCyc, so a group may be only a fragment of its pathway.

- D-3-Hydroxyhexanoyl-[acp] <-> H2O + (2E)-Hexenoyl-[acp] in the cytosol_0. (3R)-3-Hydroxybutanoyl-[acyl-carrier-protein] hydro-lyase (EC 2.3.1.85, 2.3.1.86, 4.2.1.58), encoded by kb|g.508.peg.2159.
- NADP + (R)-3-Hydroxyoctanoyl-[acyl-carrier protein] <-> NADPH + H+ + 3-oxooctanoyl-acp in the cytosol_0. (3R)-3-Hydroxyoctanoyl-[acyl-carrier-protein]:NADP+ oxidoreductase (EC 1.1.1.100, 2.3.1.85, 2.3.1.86), encoded by (kb|g.508.peg.2923) or (kb|g.508.peg.443) or (kb|g.508.peg.1230) or (kb|g.508.peg.2358).
- HMA <-> H2O + (2E)-Tetradecenoyl-[acp] in the cytosol_0. (3R)-3-Hydroxypalmitoyl-[acyl-carrier-protein] hydro-lyase (EC 2.3.1.85, 2.3.1.86, 4.2.1.59), encoded by kb|g.508.peg.2159.
- (R)-3-Hydroxyoctanoyl-[acyl-carrier protein] <-> H2O + (2E)-Octenoyl-[acp] in the cytosol_0. (3R)-3-Hydroxybutanoyl-[acyl-carrier-protein] hydro-lyase (EC 2.3.1.85, 2.3.1.86, 4.2.1.58), encoded by kb|g.508.peg.2159.
- NADP + HMA <-> NADPH + H+ + 3-oxotetradecanoyl-acp in the cytosol_0. (3R)-3-Hydroxytetradecanoyl-[acyl-carrier-protein]:NADP+ (EC 1.1.1.100, 2.3.1.85, 2.3.1.86), encoded by (kb|g.508.peg.2923) or (kb|g.508.peg.443) or (kb|g.508.peg.1230) or (kb|g.508.peg.2358).
- CoA + hexadecanoyl-acp <-> Palmitoyl-CoA + ACP in the cytosol_0. hexadecanoyl-ACP:[acyl-carrier-protein] transferase, encoded by kb|g.508.peg.2302.
- Malonyl-CoA + ACP <-> CoA + Malonyl-acyl-carrierprotein- in the cytosol_0. malonyl-ACP:[acyl-carrier-protein] transferase (EC 2.3.1.39, 2.3.1.85, 2.3.1.86), encoded by kb|g.508.peg.2302.
- H+ + Butyryl-ACP + Malonyl-acyl-carrierprotein- -> CO2 + 3-Oxohexanoyl-[acp] + ACP in the cytosol_0. butyryl-[acyl-carrier protein]:malonyl-[acyl-carrier-protein] (EC 2.3.1.179, 2.3.1.180, 2.3.1.41), encoded by (kb|g.508.peg.2282) and (kb|g.508.peg.2780).
- NADP + D-3-Hydroxyhexanoyl-[acp] <-> NADPH + H+ + 3-Oxohexanoyl-[acp] in the cytosol_0. (3R)-3-Hydroxyhexanoyl-[acyl-carrier-protein]:NADP+ oxidoreductase (EC 1.1.1.100, 2.3.1.85, 2.3.1.86), encoded by (kb|g.508.peg.2923) or (kb|g.508.peg.443) or (kb|g.508.peg.1230) or (kb|g.508.peg.2358).
- Acetyl-CoA + ACP <-> CoA + Acetyl-ACP in the cytosol_0. acetyl-CoA:[acyl-carrier-protein] S-acetyltransferase (EC 2.3.1.179, 2.3.1.180, 2.3.1.38), encoded by (kb|g.508.peg.2282) and (kb|g.508.peg.2780).
- H+ + Malonyl-acyl-carrierprotein- + Acetyl-ACP -> CO2 + Acetoacetyl-ACP + ACP in the cytosol_0. Acyl-[acyl-carrier-protein]:malonyl-[acyl-carrier-protein] (EC 2.3.1.179, 2.3.1.180, 2.3.1.41), encoded by (kb|g.508.peg.2282) and (kb|g.508.peg.2780).
- NADP + (R)-3-Hydroxybutanoyl-[acyl-carrier protein] <-> NADPH + H+ + Acetoacetyl-ACP in the cytosol_0. (3R)-3-Hydroxybutanoyl-[acyl-carrier protein]:NADP+ oxidoreductase (EC 1.1.1.100, 2.3.1.85, 2.3.1.86), encoded by (kb|g.508.peg.2923) or (kb|g.508.peg.443) or (kb|g.508.peg.1230) or (kb|g.508.peg.2358).
- H+ + Hexanoyl-ACP + Malonyl-acyl-carrierprotein- -> CO2 + 3-oxooctanoyl-acp + ACP in the cytosol_0. hexanoyl-[acyl-carrier protein]:malonyl-[acyl-carrier-protein] (EC 2.3.1.179, 2.3.1.180, 2.3.1.41), encoded by (kb|g.508.peg.2282) and (kb|g.508.peg.2780).
- H+ + Dodecanoyl-ACP + Malonyl-acyl-carrierprotein- -> CO2 + 3-oxotetradecanoyl-acp + ACP in the cytosol_0. dodecanoyl-[acyl-carrier-protein]:malonyl-[acyl-carrier-protein] (EC 2.3.1.179, 2.3.1.180, 2.3.1.41), encoded by (kb|g.508.peg.2282) and (kb|g.508.peg.2780).
- H+ + Decanoyl-ACP + Malonyl-acyl-carrierprotein- -> CO2 + 3-oxododecanoyl-acp + ACP in the cytosol_0. Decanoyl-[acyl-carrier protein]:malonyl-[acyl-carrier-protein] (EC 2.3.1.179, 2.3.1.180, 2.3.1.41), encoded by (kb|g.508.peg.2282) and (kb|g.508.peg.2780).
- NADP + D-3-Hydroxydodecanoyl-[acp] <-> NADPH + H+ + 3-oxododecanoyl-acp in the cytosol_0. (3R)-3-Hydroxydodecanoyl-[acyl-carrier-protein]:NADP+ oxidoreductase (EC 1.1.1.100, 2.3.1.85, 2.3.1.86), encoded by (kb|g.508.peg.2923) or (kb|g.508.peg.443) or (kb|g.508.peg.1230) or (kb|g.508.peg.2358).
- H+ + Myristoyl-ACP + Malonyl-acyl-carrierprotein- -> CO2 + 3-oxohexadecanoyl-acp + ACP in the cytosol_0. Tetradecanoyl-[acyl-carrier protein]:malonyl-[acyl-carrier-protein] (EC 2.3.1.179, 2.3.1.180, 2.3.1.41), encoded by (kb|g.508.peg.2282) and (kb|g.508.peg.2780).
- NADP + R-3-hydroxypalmitoyl-acyl-carrierprotein- <-> NADPH + H+ + 3-oxohexadecanoyl-acp in the cytosol_0. (3R)-3-Hydroxypalmitoyl-[acyl-carrier-protein]:NADP+ oxidoreductase (EC 1.1.1.100, 2.3.1.85, 2.3.1.86), encoded by (kb|g.508.peg.2923) or (kb|g.508.peg.443) or (kb|g.508.peg.1230) or (kb|g.508.peg.2358).
- H+ + Octanoyl-ACP + Malonyl-acyl-carrierprotein- -> CO2 + 3-oxodecanoyl-acp + ACP in the cytosol_0. Octanoyl-[acyl-carrier protein]:malonyl-[acyl-carrier-protein] (EC 2.3.1.179, 2.3.1.180, 2.3.1.41), encoded by (kb|g.508.peg.2282) and (kb|g.508.peg.2780).
- NADP + (R)-3-Hydroxydecanoyl-[acyl-carrier protein] <-> NADPH + H+ + 3-oxodecanoyl-acp in the cytosol_0. (3R)-3-Hydroxydecanoyl-[acyl-carrier-protein]:NADP+ oxidoreductase (EC 1.1.1.100, 2.3.1.85, 2.3.1.86), encoded by (kb|g.508.peg.2923) or (kb|g.508.peg.443) or (kb|g.508.peg.1230) or (kb|g.508.peg.2358).
- (R)-3-Hydroxybutanoyl-[acyl-carrier protein] <-> H2O + But-2-enoyl-[acyl-carrier protein] in the cytosol_0. (3R)-3-Hydroxybutanoyl-[acyl-carrier-protein] hydro-lyase (EC 4.2.1.58), encoded by kb|g.508.peg.2159.
- (R)-3-Hydroxydecanoyl-[acyl-carrier protein] <-> H2O + (2E)-Decenoyl-[acp] in the cytosol_0. (3R)-3-Hydroxybutanoyl-[acyl-carrier-protein] hydro-lyase (EC 2.3.1.85, 2.3.1.86, 4.2.1.58), encoded by kb|g.508.peg.2159.
- ATP + CoA + H+ + Palmitate -> PPi + AMP + Palmitoyl-CoA in the cytosol_0. Palmitate:CoA ligase (AMP-forming) (EC 6.2.1.3), encoded by (kb|g.508.peg.1194) or (kb|g.508.peg.667) or (kb|g.508.peg.607) or (kb|g.508.peg.56) or (kb|g.508.peg.2428).
- R-3-hydroxypalmitoyl-acyl-carrierprotein- <-> H2O + (2E)-Hexadecenoyl-[acp] in the cytosol_0. (3R)-3-Hydroxypalmitoyl-[acyl-carrier-protein] hydro-lyase (EC 2.3.1.85, 2.3.1.86, 4.2.1.61), encoded by kb|g.508.peg.2159.
- D-3-Hydroxydodecanoyl-[acp] <-> H2O + (2E)-Dodecenoyl-[acp] in the cytosol_0. (3R)-3-Hydroxybutanoyl-[acyl-carrier-protein] hydro-lyase (EC 2.3.1.85, 2.3.1.86, 4.2.1.58), encoded by kb|g.508.peg.2159.

Subsystem: Fatty acid biosynthesis